EcscoGEM (Sco-GEM): Reactions with no subsystem (part 29 of 31)
Organism: Streptomyces coelicolor A3(2)
6938 reactions and 1437 genes.

5869. 1-hexadec-7-enoyl-sn-glycerol 3-phosphate O-acyltransferase (n-C16:1) (No3)
   6.1728e-07 prot_Q9FCD9 + pmet_AGPAT161 → acyl carrier protein + 1,2-dihexadec-9-enoyl-sn-glycerol 3-phosphate  (cytoplasm)
   Genes: SCO1228

5870. 1-octadecanoyl-sn-glycerol 3-phosphate O-acyltransferase (n-C18:0) (No3)
   6.1728e-07 prot_Q9FCD9 + pmet_AGPAT180 → acyl carrier protein + 1,2-dioctadecanoyl-sn-glycerol 3-phosphate  (cytoplasm)
   Genes: SCO1228

5871. 1-octadec-7-enoyl-sn-glycerol 3-phosphate O-acyltransferase (n-C18:1) (No3)
   6.1728e-07 prot_Q9FCD9 + pmet_AGPAT181 → acyl carrier protein + 1,2-dioctadec-11-enoyl-sn-glycerol 3-phosphate  (cytoplasm)
   Genes: SCO1228

5872. prot_Q9FCG5_exchange
   → prot_Q9FCG5  (cytoplasm)
   Genes: SCO4204

5873. prot_Q9FCI7_exchange
   → prot_Q9FCI7  (cytoplasm)
   Genes: SCO5201

5874. prot_Q9FCK2_exchange
   → prot_Q9FCK2  (cytoplasm)
   Genes: SCO5186

5875. NAD diphosphatase (No1)
   H2O + NAD+ + 1.8618e-07 prot_Q9FCK2 → AMP + 2 H+ + NMN  (cytoplasm)
   Genes: SCO5186

5876. prot_Q9FCL0_exchange
   → prot_Q9FCL0  (cytoplasm)
   Genes: SCO5178

5877. prot_Q9K3C2_exchange
   → prot_Q9K3C2  (cytoplasm)
   Genes: SCO5225

5878. prot_Q9K3F7_exchange
   → prot_Q9K3F7  (cytoplasm)
   Genes: SCO1284

5879. prot_Q9K3G8_exchange
   → prot_Q9K3G8  (cytoplasm)
   Genes: SCO1272

5880. prot_Q9K3G9_exchange
   → prot_Q9K3G9  (cytoplasm)
   Genes: SCO1271

5881. prot_Q9K3H0_exchange
   → prot_Q9K3H0  (cytoplasm)
   Genes: SCO1270

5882. prot_Q9K3H1_exchange
   → prot_Q9K3H1  (cytoplasm)
   Genes: SCO1269

5883. prot_Q9K3H2_exchange
   → prot_Q9K3H2  (cytoplasm)
   Genes: SCO1268

5884. prot_Q9K3H3_exchange
   → prot_Q9K3H3  (cytoplasm)
   Genes: SCO1267

5885. prot_Q9K3H4_exchange
   → prot_Q9K3H4  (cytoplasm)
   Genes: SCO1266

5886. prot_Q9K3I8_exchange
   → prot_Q9K3I8  (cytoplasm)
   Genes: SCO4832

5887. L-proline transport via ABC system (No1)
   pmet_PROabc + 0.0011111 prot_Q9K3I8 + 0.0011111 prot_Q9K3I9 + 0.0011111 prot_Q9K3J0 → ADP + H+ + Phosphate + L-Proline  (cytoplasm)
   Genes: SCO4830 and SCO4831 and SCO4832

5888. prot_Q9K3I9_exchange
   → prot_Q9K3I9  (cytoplasm)
   Genes: SCO4831

5889. prot_Q9K3J0_exchange
   → prot_Q9K3J0  (cytoplasm)
   Genes: SCO4830

5890. prot_Q9K3J1_exchange
   → prot_Q9K3J1  (cytoplasm)
   Genes: SCO4829

5891. prot_Q9K3J2_exchange
   → prot_Q9K3J2  (cytoplasm)
   Genes: SCO4828

5892. prot_Q9K3J3_exchange
   → prot_Q9K3J3  (cytoplasm)
   Genes: SCO4827

5893. prot_Q9K3J6_exchange
   → prot_Q9K3J6  (cytoplasm)
   Genes: SCO4824

5894. prot_Q9K3L3_exchange
   → prot_Q9K3L3  (cytoplasm)
   Genes: SCO1047

5895. prot_Q9K3L4_exchange
   → prot_Q9K3L4  (cytoplasm)
   Genes: SCO1046

5896. prot_Q9K3N2_exchange
   → prot_Q9K3N2  (cytoplasm)
   Genes: SCO1028

5897. prot_Q9K3Q1_exchange
   → prot_Q9K3Q1  (cytoplasm)
   Genes: SCO1097

5898. prot_Q9K3Q8_exchange
   → prot_Q9K3Q8  (cytoplasm)
   Genes: SCO1090

5899. prot_Q9K3R1_exchange
   → prot_Q9K3R1  (cytoplasm)
   Genes: SCO1087

5900. prot_Q9K3R3_exchange
   → prot_Q9K3R3  (cytoplasm)
   Genes: SCO1085

5901. 1-tetradecanoyl-sn-glycerol 3-phosphate O-acyltransferase (n-C12:0) (No2)
   pmet_AGPAT120 + 9.1676e-07 prot_Q9K3R3 → acyl carrier protein + 1,2-didodecanoyl-sn-glycerol 3-phosphate  (cytoplasm)
   Genes: SCO1085

5902. 1-tetradecanoyl-sn-glycerol 3-phosphate O-acyltransferase (n-C14:0) (No2)
   6.1728e-07 prot_Q9K3R3 + pmet_AGPAT140 → acyl carrier protein + 1,2-ditetradecanoyl-sn-glycerol 3-phosphate  (cytoplasm)
   Genes: SCO1085

5903. 1-tetradec-7-enoyl-sn-glycerol 3-phosphate O-acyltransferase (n-C14:1) (No2)
   6.1728e-07 prot_Q9K3R3 + pmet_AGPAT141 → 0.5 acyl carrier protein + 0.5 1,2-ditetradec-7-enoyl-sn-glycerol 3-phosphate  (cytoplasm)
   Genes: SCO1085

5904. 1-hexadecanoyl-sn-glycerol 3-phosphate O-acyltransferase (n-C16:0) (No2)
   6.1728e-07 prot_Q9K3R3 + pmet_AGPAT160 → acyl carrier protein + 1,2-dihexadecanoyl-sn-glycerol 3-phosphate  (cytoplasm)
   Genes: SCO1085

5905. 1-hexadec-7-enoyl-sn-glycerol 3-phosphate O-acyltransferase (n-C16:1) (No2)
   6.1728e-07 prot_Q9K3R3 + pmet_AGPAT161 → acyl carrier protein + 1,2-dihexadec-9-enoyl-sn-glycerol 3-phosphate  (cytoplasm)
   Genes: SCO1085

5906. 1-octadecanoyl-sn-glycerol 3-phosphate O-acyltransferase (n-C18:0) (No2)
   6.1728e-07 prot_Q9K3R3 + pmet_AGPAT180 → acyl carrier protein + 1,2-dioctadecanoyl-sn-glycerol 3-phosphate  (cytoplasm)
   Genes: SCO1085

5907. 1-octadec-7-enoyl-sn-glycerol 3-phosphate O-acyltransferase (n-C18:1) (No2)
   6.1728e-07 prot_Q9K3R3 + pmet_AGPAT181 → acyl carrier protein + 1,2-dioctadec-11-enoyl-sn-glycerol 3-phosphate  (cytoplasm)
   Genes: SCO1085

5908. prot_Q9K3R6_exchange
   → prot_Q9K3R6  (cytoplasm)
   Genes: SCO3148

5909. prot_Q9K3S6_exchange
   → prot_Q9K3S6  (cytoplasm)
   Genes: SCO3138

5910. prot_Q9K3S7_exchange
   → prot_Q9K3S7  (cytoplasm)
   Genes: SCO3137

5911. prot_Q9K3S8_exchange
   → prot_Q9K3S8  (cytoplasm)
   Genes: SCO3136

5912. prot_Q9K3T2_exchange
   → prot_Q9K3T2  (cytoplasm)
   Genes: SCO3132

5913. prot_Q9K3U0_exchange
   → prot_Q9K3U0  (cytoplasm)
   Genes: SCO3123

5914. prot_Q9K3V6_exchange
   → prot_Q9K3V6  (cytoplasm)
   Genes: SCO4388

5915. prot_Q9K3V7_exchange
   → prot_Q9K3V7  (cytoplasm)
   Genes: SCO4387

5916. prot_Q9K3W0_exchange
   → prot_Q9K3W0  (cytoplasm)
   Genes: SCO4384

5917. prot_Q9K3W3_exchange
   → prot_Q9K3W3  (cytoplasm)
   Genes: SCO4381

5918. prot_Q9K3W4_exchange
   → prot_Q9K3W4  (cytoplasm)
   Genes: SCO4380

5919. prot_Q9K3Y7_exchange
   → prot_Q9K3Y7  (cytoplasm)
   Genes: SCO1346

5920. prot_Q9K3Y8_exchange
   → prot_Q9K3Y8  (cytoplasm)
   Genes: SCO1345

5921. prot_Q9K3Z8_exchange
   → prot_Q9K3Z8  (cytoplasm)
   Genes: SCO1335

5922. prot_Q9K407_exchange
   → prot_Q9K407  (cytoplasm)
   Genes: SCO1326

5923. prot_Q9K409_exchange
   → prot_Q9K409  (cytoplasm)
   Genes: SCO1324

5924. prot_Q9K422_exchange
   → prot_Q9K422  (cytoplasm)
   Genes: SCO1077

5925. prot_Q9K440_exchange
   → prot_Q9K440  (cytoplasm)
   Genes: SCO1059

5926. prot_Q9K451_exchange
   → prot_Q9K451  (cytoplasm)
   Genes: SCO7234

5927. prot_Q9K460_exchange
   → prot_Q9K460  (cytoplasm)
   Genes: SCO7225

5928. prot_Q9K467_exchange
   → prot_Q9K467  (cytoplasm)
   Genes: SCO7218

5929. ferricoelichelin transport via ABC system (No5)
   pmet_COELICHELINabc + 7.1225e-07 prot_Q9K467 + 7.1225e-07 prot_Q9K468 + 7.1225e-07 prot_Q9K469 → ADP + Ferricoelichelin + H+ + Phosphate  (cytoplasm)
   Genes: SCO7216 and SCO7217 and SCO7218

5930. prot_Q9K468_exchange
   → prot_Q9K468  (cytoplasm)
   Genes: SCO7217

5931. prot_Q9K469_exchange
   → prot_Q9K469  (cytoplasm)
   Genes: SCO7216

5932. prot_Q9K480_exchange
   → prot_Q9K480  (cytoplasm)
   Genes: SCO7205

5933. prot_Q9K487_exchange
   → prot_Q9K487  (cytoplasm)
   Genes: SCO5236

5934. prot_Q9K488_exchange
   → prot_Q9K488  (cytoplasm)
   Genes: SCO5235

5935. prot_Q9K496_exchange
   → prot_Q9K496  (cytoplasm)
   Genes: SCO5226

5936. prot_Q9K498_exchange
   → prot_Q9K498  (cytoplasm)
   Genes: SCO5223

5937. prot_Q9K499_exchange
   → prot_Q9K499  (cytoplasm)
   Genes: SCO5222

5938. prot_Q9K4A7_exchange
   → prot_Q9K4A7  (cytoplasm)
   Genes: SCO5212

5939. prot_Q9K4B1_exchange
   → prot_Q9K4B1  (cytoplasm)
   Genes: SCO5208

5940. prot_Q9K4C6_exchange
   → prot_Q9K4C6  (cytoplasm)
   Genes: SCO5385

5941. prot_Q9K4D0_exchange
   → prot_Q9K4D0  (cytoplasm)
   Genes: SCO5381

5942. prot_Q9K4D4_exchange
   → prot_Q9K4D4  (cytoplasm)
   Genes: SCO5372

5943. prot_Q9K4D5_exchange
   → prot_Q9K4D5  (cytoplasm)
   Genes: SCO5371

5944. prot_Q9K4D6_exchange
   → prot_Q9K4D6  (cytoplasm)
   Genes: SCO5370

5945. prot_Q9K4D7_exchange
   → prot_Q9K4D7  (cytoplasm)
   Genes: SCO5369

5946. prot_Q9K4D8_exchange
   → prot_Q9K4D8  (cytoplasm)
   Genes: SCO5367

5947. prot_Q9K4D9_exchange
   → prot_Q9K4D9  (cytoplasm)
   Genes: SCO5365

5948. prot_Q9K4E0_exchange
   → prot_Q9K4E0  (cytoplasm)
   Genes: SCO5364

5949. prot_Q9K4G9_exchange
   → prot_Q9K4G9  (cytoplasm)
   Genes: SCO4169

5950. 2,5-dichloro-2,5-cyclohexadiene-1,4-diol dehydrogenase (No1)
   2,5-dichloro-2,5-cyclohexadiene-1,4-diol + NAD+ + 4.1646e-05 prot_Q9K4G9 → 2,5-dichloro-p-quinol + H+ + NADH  (cytoplasm)
   Genes: SCO4169

5951. 2,5-dichloro-2,5-cyclohexadiene-1,4-diol dehydrogenase (reversible) (No1)
   2,5-dichloro-p-quinol + H+ + NADH + 4.1646e-05 prot_Q9K4G9 → 2,5-dichloro-2,5-cyclohexadiene-1,4-diol + NAD+  (cytoplasm)
   Genes: SCO4169

5952. prot_Q9K4I1_exchange
   → prot_Q9K4I1  (cytoplasm)
   Genes: SCO7244

5953. prot_Q9K4I9_exchange
   → prot_Q9K4I9  (cytoplasm)
   Genes: SCO7236

5954. prot_Q9K4J0_exchange
   → prot_Q9K4J0  (cytoplasm)
   Genes: SCO7235

5955. prot_Q9K4J5_exchange
   → prot_Q9K4J5  (cytoplasm)
   Genes: SCO7319

5956. prot_Q9K4K3_exchange
   → prot_Q9K4K3  (cytoplasm)
   Genes: SCO7311

5957. prot_Q9K4L6_exchange
   → prot_Q9K4L6  (cytoplasm)
   Genes: SCO7298

5958. prot_Q9K4M2_exchange
   → prot_Q9K4M2  (cytoplasm)
   Genes: SCO7292

5959. prot_Q9KXJ2_exchange
   → prot_Q9KXJ2  (cytoplasm)
   Genes: SCO2328

5960. prot_Q9KXM5_exchange
   → prot_Q9KXM5  (cytoplasm)
   Genes: SCO4332

5961. calcium-transporting ATPase (No2)
   pmet_CA2abc1 + 7.1225e-07 prot_Q9KXM5 → ADP + Calcium + H+ + Phosphate  (cytoplasm)
   Genes: SCO4332

5962. prot_Q9KXN0_exchange
   → prot_Q9KXN0  (cytoplasm)
   Genes: SCO4327

5963. prot_Q9KXN1_exchange
   → prot_Q9KXN1  (cytoplasm)
   Genes: SCO4326

5964. prot_Q9KXN4_exchange
   → prot_Q9KXN4  (cytoplasm)
   Genes: SCO4323

5965. 2-phosphoglycerate phosphatase;phosphoglycolate phosphatase; (No1)
   2-phosphoglycolate + H2O + 2.9551e-06 prot_Q9KXN4 → Glycolate + Phosphate  (cytoplasm)
   Genes: SCO4323

5966. prot_Q9KXP1_exchange
   → prot_Q9KXP1  (cytoplasm)
   Genes: SCO1509

5967. S-lactoylglutathione hydrolase;hydroxyacylglutathione hydrolase;glyoxalase II (cytoplasmic) (No1)
   H2O + (R)-S-lactoylglutathione + 7.0341e-07 prot_Q9KXP1 → Reduced glutathione + H+ + D-Lactate  (cytoplasm)
   Genes: SCO1509

5968. glutathione peridoxase (No1)
   2 Reduced glutathione + Hydrogen peroxide + 4.1459e-07 prot_Q9KZY2 → Oxidized glutathione + 2 H2O  (cytoplasm)
   Genes: SCO4444

5969. glutathione hydralase (arm)
   Reduced glutathione + H2O → pmet_GTHRDH  (cytoplasm)
   Genes: SCO5945 or SCO6407 or SCO6444

5970. glutathione hydralase (No3)
   pmet_GTHRDH + 2.5368e-06 prot_Q9ZBG9 → Cys-Gly + L-Glutamate  (cytoplasm)
   Genes: SCO6444

5971. prot_Q9KXP2_exchange
   → prot_Q9KXP2  (cytoplasm)
   Genes: SCO1508

5972. prot_Q9KXP9_exchange
   → prot_Q9KXP9  (cytoplasm)
   Genes: SCO1501

5973. prot_Q9KXQ2_exchange
   → prot_Q9KXQ2  (cytoplasm)
   Genes: SCO1498

5974. prot_Q9KXQ4_exchange
   → prot_Q9KXQ4  (cytoplasm)
   Genes: SCO1496

5975. prot_Q9KXQ5_exchange
   → prot_Q9KXQ5  (cytoplasm)
   Genes: SCO1495

5976. prot_Q9KXQ6_exchange
   → prot_Q9KXQ6  (cytoplasm)
   Genes: SCO1494

5977. prot_Q9KXR1_exchange
   → prot_Q9KXR1  (cytoplasm)
   Genes: SCO1488

5978. prot_Q9KXR2_exchange
   → prot_Q9KXR2  (cytoplasm)
   Genes: SCO1487

5979. prot_Q9KXR3_exchange
   → prot_Q9KXR3  (cytoplasm)
   Genes: SCO1486

5980. prot_Q9KXR5_exchange
   → prot_Q9KXR5  (cytoplasm)
   Genes: SCO1484

5981. prot_Q9KXR6_exchange
   → prot_Q9KXR6  (cytoplasm)
   Genes: SCO1483

5982. prot_Q9KXR7_exchange
   → prot_Q9KXR7  (cytoplasm)
   Genes: SCO1482

5983. prot_Q9KXR8_exchange
   → prot_Q9KXR8  (cytoplasm)
   Genes: SCO1481

5984. prot_Q9KXS0_exchange
   → prot_Q9KXS0  (cytoplasm)
   Genes: SCO1479

5985. prot_Q9KXT4_exchange
   → prot_Q9KXT4  (cytoplasm)
   Genes: SCO4307

5986. prot_Q9KXU4_exchange
   → prot_Q9KXU4  (cytoplasm)
   Genes: SCO4297

5987. prot_Q9KXU8_exchange
   → prot_Q9KXU8  (cytoplasm)
   Genes: SCO4293

5988. prot_Q9KXV1_exchange
   → prot_Q9KXV1  (cytoplasm)
   Genes: SCO4290

5989. prot_Q9KXV3_exchange
   → prot_Q9KXV3  (cytoplasm)
   Genes: SCO4288

5990. prot_Q9KXV6_exchange
   → prot_Q9KXV6  (cytoplasm)
   Genes: SCO4285

5991. prot_Q9KXV7_exchange
   → prot_Q9KXV7  (cytoplasm)
   Genes: SCO4284

5992. prot_Q9KXV8_exchange
   → prot_Q9KXV8  (cytoplasm)
   Genes: SCO4283

5993. prot_Q9KXW2_exchange
   → prot_Q9KXW2  (cytoplasm)
   Genes: SCO4279

5994. prot_Q9KXX0_exchange
   → prot_Q9KXX0  (cytoplasm)
   Genes: SCO4271

5995. prot_Q9KXX7_exchange
   → prot_Q9KXX7  (cytoplasm)
   Genes: SCO3871

5996. prot_Q9KXY7_exchange
   → prot_Q9KXY7  (cytoplasm)
   Genes: SCO2428

5997. phosphate transport via ABC system (uptake) (No2)
   pmet_Piabc + 7.1225e-07 prot_Q9KXY7 → ADP + H+ + 2 Phosphate  (cytoplasm)
   Genes: SCO2428

5998. prot_Q9KY00_exchange
   → prot_Q9KY00  (cytoplasm)
   Genes: SCO7343

5999. prot_Q9KY03_exchange
   → prot_Q9KY03  (cytoplasm)
   Genes: SCO7338

6000. prot_Q9KY19_exchange
   → prot_Q9KY19  (cytoplasm)
   Genes: SCO2371

6001. prot_Q9KY44_exchange
   → prot_Q9KY44  (cytoplasm)
   Genes: SCO2346

6002. prot_Q9KY50_exchange
   → prot_Q9KY50  (cytoplasm)
   Genes: SCO4814

6003. prot_Q9KY51_exchange
   → prot_Q9KY51  (cytoplasm)
   Genes: SCO4813

6004. prot_Q9KY55_exchange
   → prot_Q9KY55  (cytoplasm)
   Genes: SCO4809

6005. prot_Q9KY56_exchange
   → prot_Q9KY56  (cytoplasm)
   Genes: SCO4808

6006. prot_Q9KY64_exchange
   → prot_Q9KY64  (cytoplasm)
   Genes: SCO4800

6007. prot_Q9KY99_exchange
   → prot_Q9KY99  (cytoplasm)
   Genes: SCO5003

6008. prot_Q9KYD7_exchange
   → prot_Q9KYD7  (cytoplasm)
   Genes: SCO4133

6009. prot_Q9KYF1_exchange
   → prot_Q9KYF1  (cytoplasm)
   Genes: SCO4119

6010. prot_Q9KYH2_exchange
   → prot_Q9KYH2  (cytoplasm)
   Genes: SCO2700

6011. prot_Q9KYH6_exchange
   → prot_Q9KYH6  (cytoplasm)
   Genes: SCO2696

6012. prot_Q9KYI4_exchange
   → prot_Q9KYI4  (cytoplasm)
   Genes: SCO2688

6013. prot_Q9KYI5_exchange
   → prot_Q9KYI5  (cytoplasm)
   Genes: SCO2687

6014. prot_Q9KYJ3_exchange
   → prot_Q9KYJ3  (cytoplasm)
   Genes: SCO6948

6015. prot_Q9KYM8_exchange
   → prot_Q9KYM8  (cytoplasm)
   Genes: SCO7357

6016. prot_Q9KYN2_exchange
   → prot_Q9KYN2  (cytoplasm)
   Genes: SCO7353

6017. prot_Q9KYP1_exchange
   → prot_Q9KYP1  (cytoplasm)
   Genes: SCO4492

6018. gallate decarboxylase (No1)
   gallate + H+ + 0.00069444 prot_Q9KYP1 → CO2 + pyrogallol  (cytoplasm)
   Genes: SCO4492

6019. gallate decarboxylase (reversible) (No1)
   CO2 + pyrogallol + 0.00069444 prot_Q9KYP1 → gallate + H+  (cytoplasm)
   Genes: SCO4492

6020. gallate:oxygen 3,4-oxidoreductase (No1)
   gallate + O2 + 3.9968e-06 prot_Q9XAN0 → 2-pyrone-4,6-dicarboxylate + H2O + H+  (cytoplasm)
   Genes: SCO6700

6021. prot_Q9KYP2_exchange
   → prot_Q9KYP2  (cytoplasm)
   Genes: SCO4491

6022. prot_Q9KYP3_exchange
   → prot_Q9KYP3  (cytoplasm)
   Genes: SCO4490

6023. prot_Q9KYR5_exchange
   → prot_Q9KYR5  (cytoplasm)
   Genes: SCO5700

6024. prot_Q9KYR6_exchange
   → prot_Q9KYR6  (cytoplasm)
   Genes: SCO5699

6025. prot_Q9KYR9_exchange
   → prot_Q9KYR9  (cytoplasm)
   Genes: SCO5696

6026. prot_Q9KYS1_exchange
   → prot_Q9KYS1  (cytoplasm)
   Genes: SCO5694

6027. prot_Q9KYS6_exchange
   → prot_Q9KYS6  (cytoplasm)
   Genes: SCO5689

6028. prot_Q9KYT0_exchange
   → prot_Q9KYT0  (cytoplasm)
   Genes: SCO5685

6029. prot_Q9KYT4_exchange
   → prot_Q9KYT4  (cytoplasm)
   Genes: SCO5681

6030. prot_Q9KYT5_exchange
   → prot_Q9KYT5  (cytoplasm)
   Genes: SCO5680

6031. prot_Q9KYT6_exchange
   → prot_Q9KYT6  (cytoplasm)
   Genes: SCO5679

6032. Aldehyde dehydrogenase (NAD+) (No4)
   1.1574e-06 prot_Q9KYT6 + pmet_ALDH → 2 H+ + Methylmalonate + NADH  (cytoplasm)
   Genes: SCO5679

6033. prot_Q9KYU2_exchange
   → prot_Q9KYU2  (cytoplasm)
   Genes: SCO3204

6034. prot_Q9KYU8_exchange
   → prot_Q9KYU8  (cytoplasm)
   Genes: SCO3197

6035. prot_Q9KYU9_exchange
   → prot_Q9KYU9  (cytoplasm)
   Genes: SCO3196

6036. prot_Q9KYV7_exchange
   → prot_Q9KYV7  (cytoplasm)
   Genes: SCO3188

6037. prot_Q9KYW7_exchange
   → prot_Q9KYW7  (cytoplasm)
   Genes: SCO3014

6038. prot_Q9KZ09_exchange
   → prot_Q9KZ09  (cytoplasm)
   Genes: SCO2228

6039. prot_Q9KZ11_exchange
   → prot_Q9KZ11  (cytoplasm)
   Genes: SCO2226

6040. prot_Q9KZ12_exchange
   → prot_Q9KZ12  (cytoplasm)
   Genes: SCO2225

6041. prot_Q9KZ38_exchange
   → prot_Q9KZ38  (cytoplasm)
   Genes: SCO7094

6042. prot_Q9KZ51_exchange
   → prot_Q9KZ51  (cytoplasm)
   Genes: SCO7081

6043. prot_Q9KZ64_exchange
   → prot_Q9KZ64  (cytoplasm)
   Genes: SCO3084

6044. prot_Q9KZ69_exchange
   → prot_Q9KZ69  (cytoplasm)
   Genes: SCO3079

6045. prot_Q9KZ71_exchange
   → prot_Q9KZ71  (cytoplasm)
   Genes: SCO3077

6046. prot_Q9KZ75_exchange
   → prot_Q9KZ75  (cytoplasm)
   Genes: SCO3073

6047. prot_Q9KZ76_exchange
   → prot_Q9KZ76  (cytoplasm)
   Genes: SCO3072

6048. prot_Q9KZ78_exchange
   → prot_Q9KZ78  (cytoplasm)
   Genes: SCO3070

6049. prot_Q9KZ88_exchange
   → prot_Q9KZ88  (cytoplasm)
   Genes: SCO4858

6050. prot_Q9KZ89_exchange
   → prot_Q9KZ89  (cytoplasm)
   Genes: SCO4857

6051. prot_Q9KZ90_exchange
   → prot_Q9KZ90  (cytoplasm)
   Genes: SCO4856

6052. prot_Q9KZ91_exchange
   → prot_Q9KZ91  (cytoplasm)
   Genes: SCO4855

6053. prot_Q9KZ99_exchange
   → prot_Q9KZ99  (cytoplasm)
   Genes: SCO4847

6054. prot_Q9KZA4_exchange
   → prot_Q9KZA4  (cytoplasm)
   Genes: SCO4842

6055. decaprenylphospho-beta-D-ribofuranose 2-dehydrogenase (No1)
   FAD + H+ + trans,octacis-decaprenylphospho-beta-D-ribofuranose + 1.634e-05 prot_Q9KZA4 → trans,octacis-decaprenylphospho-beta-D-erythro-pentofuranosid-2-ulose + FADH2  (cytoplasm)
   Genes: SCO4842

6056. decaprenyl-phosphoryl-2-keto-beta-D-erythro-pentofuranose reductase;decaprenylphospho-beta-D-erythro-pentofuranosid-2-ulose 2-reductase (No1)
   trans,octacis-decaprenylphospho-beta-D-erythro-pentofuranosid-2-ulose + H+ + NADH + 1.4854e-07 prot_Q9KZA5 → trans,octacis-decaprenylphospho-beta-D-arabinofuranose + NAD+  (cytoplasm)
   Genes: SCO4841

6057. prot_Q9KZA5_exchange
   → prot_Q9KZA5  (cytoplasm)
   Genes: SCO4841

6058. prot_Q9KZA7_exchange
   → prot_Q9KZA7  (cytoplasm)
   Genes: SCO4839

6059. prot_Q9KZA9_exchange
   → prot_Q9KZA9  (cytoplasm)
   Genes: SCO4837

6060. prot_Q9KZB8_exchange
   → prot_Q9KZB8  (cytoplasm)
   Genes: SCO6971

6061. prot_Q9KZC1_exchange
   → prot_Q9KZC1  (cytoplasm)
   Genes: SCO6968

6062. prot_Q9KZC2_exchange
   → prot_Q9KZC2  (cytoplasm)
   Genes: SCO6967

6063. prot_Q9KZC7_exchange
   → prot_Q9KZC7  (cytoplasm)
   Genes: SCO6962

6064. prot_Q9KZD5_exchange
   → prot_Q9KZD5  (cytoplasm)
   Genes: SCO6954

6065. prot_Q9KZE3_exchange
   → prot_Q9KZE3  (cytoplasm)
   Genes: SCO7010

6066. prot_Q9KZE7_exchange
   → prot_Q9KZE7  (cytoplasm)
   Genes: SCO7006

6067. prot_Q9KZE8_exchange
   → prot_Q9KZE8  (cytoplasm)
   Genes: SCO7005

6068. prot_Q9KZE9_exchange
   → prot_Q9KZE9  (cytoplasm)
   Genes: SCO7004

6069. prot_Q9KZF3_exchange
   → prot_Q9KZF3  (cytoplasm)
   Genes: SCO7000

6070. prot_Q9KZF5_exchange
   → prot_Q9KZF5  (cytoplasm)
   Genes: SCO6998

6071. prot_Q9KZG8_exchange
   → prot_Q9KZG8  (cytoplasm)
   Genes: SCO6984

6072. prot_Q9KZH0_exchange
   → prot_Q9KZH0  (cytoplasm)
   Genes: SCO6982

6073. prot_Q9KZH4_exchange
   → prot_Q9KZH4  (cytoplasm)
   Genes: SCO6978

6074. prot_Q9KZH6_exchange
   → prot_Q9KZH6  (cytoplasm)
   Genes: SCO6976

6075. prot_Q9KZJ2_exchange
   → prot_Q9KZJ2  (cytoplasm)
   Genes: SCO1153

6076. prot_Q9KZK6_exchange
   → prot_Q9KZK6  (cytoplasm)
   Genes: SCO3039

6077. prot_Q9KZK8_exchange
   → prot_Q9KZK8  (cytoplasm)
   Genes: SCO3037

6078. prot_Q9KZK9_exchange
   → prot_Q9KZK9  (cytoplasm)
   Genes: SCO3036

6079. prot_Q9KZL6_exchange
   → prot_Q9KZL6  (cytoplasm)
   Genes: SCO3028

6080. prot_Q9KZL9_exchange
   → prot_Q9KZL9  (cytoplasm)
   Genes: SCO3025

6081. prot_Q9KZM1_exchange
   → prot_Q9KZM1  (cytoplasm)
   Genes: SCO3023

6082. prot_Q9KZN6_exchange
   → prot_Q9KZN6  (cytoplasm)
   Genes: SCO1396

6083. prot_Q9KZN8_exchange
   → prot_Q9KZN8  (cytoplasm)
   Genes: SCO1394

6084. prot_Q9KZN9_exchange
   → prot_Q9KZN9  (cytoplasm)
   Genes: SCO1393

6085. prot_Q9KZP1_exchange
   → prot_Q9KZP1  (cytoplasm)
   Genes: SCO1391

6086. prot_Q9KZP2_exchange
   → prot_Q9KZP2  (cytoplasm)
   Genes: SCO1390

6087. prot_Q9KZP3_exchange
   → prot_Q9KZP3  (cytoplasm)
   Genes: SCO1389

6088. prot_Q9KZP4_exchange
   → prot_Q9KZP4  (cytoplasm)
   Genes: SCO1388

6089. prot_Q9KZQ2_exchange
   → prot_Q9KZQ2  (cytoplasm)
   Genes: SCO2901

6090. prot_Q9KZU9_exchange
   → prot_Q9KZU9  (cytoplasm)
   Genes: SCO4152

6091. prot_Q9KZV0_exchange
   → prot_Q9KZV0  (cytoplasm)
   Genes: SCO4151

6092. prot_Q9KZV6_exchange
   → prot_Q9KZV6  (cytoplasm)
   Genes: SCO4145

6093. polyphosphate kinase (No1)
   ATP + Diphosphate + 3.7538e-06 prot_Q9KZV6 → ADP + Inorganic triphosphate  (cytoplasm)
   Genes: SCO4145

6094. prot_Q9KZV9_exchange
   → prot_Q9KZV9  (cytoplasm)
   Genes: SCO4142

6095. phosphate transport via ABC system (uptake) (No1)
   pmet_Piabc + 7.1225e-07 prot_Q9KZV9 + 7.1225e-07 prot_Q9KZW0 + 7.1225e-07 prot_Q9KZW1 + 7.1225e-07 prot_Q9KZW2 → ADP + H+ + 2 Phosphate  (cytoplasm)
   Genes: SCO4139 and SCO4140 and SCO4141 and SCO4142

6096. prot_Q9KZW0_exchange
   → prot_Q9KZW0  (cytoplasm)
   Genes: SCO4141

6097. prot_Q9KZW1_exchange
   → prot_Q9KZW1  (cytoplasm)
   Genes: SCO4140

6098. prot_Q9KZW2_exchange
   → prot_Q9KZW2  (cytoplasm)
   Genes: SCO4139

6099. prot_Q9KZY2_exchange
   → prot_Q9KZY2  (cytoplasm)
   Genes: SCO4444

6100. prot_Q9KZY7_exchange
   → prot_Q9KZY7  (cytoplasm)
   Genes: SCO4439

6101. prot_Q9KZZ7_exchange
   → prot_Q9KZZ7  (cytoplasm)
   Genes: SCO4429

6102. prot_Q9L014_exchange
   → prot_Q9L014  (cytoplasm)
   Genes: SCO2299

6103. prot_Q9L015_exchange
   → prot_Q9L015  (cytoplasm)
   Genes: SCO2298

6104. prot_Q9L024_exchange
   → prot_Q9L024  (cytoplasm)
   Genes: SCO7031

6105. prot_Q9L035_exchange
   → prot_Q9L035  (cytoplasm)
   Genes: SCO7020

6106. prot_Q9L036_exchange
   → prot_Q9L036  (cytoplasm)
   Genes: SCO7019

6107. prot_Q9L047_exchange
   → prot_Q9L047  (cytoplasm)
   Genes: SCO2988

6108. prot_Q9L065_exchange
   → prot_Q9L065  (cytoplasm)
   Genes: SCO2789

6109. prot_Q9L068_exchange
   → prot_Q9L068  (cytoplasm)
   Genes: SCO2786

6110. prot_Q9L071_exchange
   → prot_Q9L071  (cytoplasm)
   Genes: SCO2783

6111. prot_Q9L074_exchange
   → prot_Q9L074  (cytoplasm)
   Genes: SCO2780

6112. ferrioxamine B transport via ABC system (No2)
   pmet_FEOXAMBabc + 7.1225e-07 prot_Q9L074 → ADP + Ferrioxamine B + H+ + Phosphate  (cytoplasm)
   Genes: SCO2780

6113. ferrioxamine B reductase
   FADH2 + 2 Ferrioxamine B → FAD + 2 Fe2+ + 2 Ferrioxamine B (unloaded) + 2 H+  (cytoplasm)

6114. prot_Q9L075_exchange
   → prot_Q9L075  (cytoplasm)
   Genes: SCO2778

6115. hydroxymethylglutaryl-CoA lyase (No1)
   Hydroxymethylglutaryl-CoA + 1.7581e-06 prot_Q9L075 → Acetoacetate + Acetyl-CoA  (cytoplasm)
   Genes: SCO2778

6116. prot_Q9L076_exchange
   → prot_Q9L076  (cytoplasm)
   Genes: SCO2777

6117. prot_Q9L077_exchange
   → prot_Q9L077  (cytoplasm)
   Genes: SCO2776

6118. prot_Q9L079_exchange
   → prot_Q9L079  (cytoplasm)
   Genes: SCO2774

6119. prot_Q9L080_exchange
   → prot_Q9L080  (cytoplasm)
   Genes: SCO2773

6120. prot_Q9L091_exchange
   → prot_Q9L091  (cytoplasm)
   Genes: SCO2455

6121. prot_Q9L0A1_exchange
   → prot_Q9L0A1  (cytoplasm)
   Genes: SCO2445

6122. prot_Q9L0A2_exchange
   → prot_Q9L0A2  (cytoplasm)
   Genes: SCO2444

6123. prot_Q9L0A7_exchange
   → prot_Q9L0A7  (cytoplasm)
   Genes: SCO2439

6124. L-arabinolactonase (No1)
   L-arabinono-1,4-lactone + H2O + 4.4092e-07 prot_Q9L0A7 → L-arabinonate + H+  (cytoplasm)
   Genes: SCO2439

6125. L-arabinonate dehydratase;L-arabonate dehydratase (No1)
   L-arabinonate + 1.3537e-05 prot_Q9RDN6 → 2-dehydro-3-deoxy-L-arabinonate + H2O  (cytoplasm)
   Genes: SCO2401

6126. gluconolactonase (No1)
   L-gulono-1,4-lactone + H2O + 4.4092e-07 prot_Q9L0A7 → L-gulonate + H+  (cytoplasm)
   Genes: SCO2439

6127. L-gulonate 5-dehydrogenase, EC 1.1.1.380
   L-gulonate + NAD+ → FRUCTURONATE + H+ + NADH  (cytoplasm)
   Genes: SCO1901

6128. D-xylonolactonase (No1)
   H2O + D-xylonolactone + 4.4092e-07 prot_Q9L0A7 → H+ + D-xylonate  (cytoplasm)
   Genes: SCO2439

6129. D-xylonate dehydratase (No1)
   D-xylonate + 1.3537e-05 prot_Q9RDN6 → 2-dehydro-3-deoxy-D-arabinonate + H2O  (cytoplasm)
   Genes: SCO2401

6130. prot_Q9L0B8_exchange
   → prot_Q9L0B8  (cytoplasm)
   Genes: SCO1169

6131. prot_Q9L0F9_exchange
   → prot_Q9L0F9  (cytoplasm)
   Genes: SCO4683

6132. prot_Q9L0G0_exchange
   → prot_Q9L0G0  (cytoplasm)
   Genes: SCO4682

6133. prot_Q9L0G1_exchange
   → prot_Q9L0G1  (cytoplasm)
   Genes: SCO4681

6134. prot_Q9L0H2_exchange
   → prot_Q9L0H2  (cytoplasm)
   Genes: SCO4785

6135. prot_Q9L0H3_exchange
   → prot_Q9L0H3  (cytoplasm)
   Genes: SCO4784

6136. prot_Q9L0H6_exchange
   → prot_Q9L0H6  (cytoplasm)
   Genes: SCO4781

6137. cholesterol oxidase (No1)
   cholesterol + O2 + 8.0515e-07 prot_Q9L0H6 → cholest-4-en-3-one + Hydrogen peroxide  (cytoplasm)
   Genes: SCO4781

6138. cholest-4-en-3-one,NADH:oxygen oxidoreductase (26-hydroxylating) (arm)
   cholest-4-en-3-one + H+ + NADH + O2 → pmet_CHO43OR  (cytoplasm)
   Genes: SCO0583 or SCO3636

6139. cholest-4-en-3-one,NADH:oxygen oxidoreductase (26-hydroxylating) (No1)
   pmet_CHO43OR + 0.005787 prot_Q9RJQ7 → (25S)-26-hydroxycholest-4-en-3-one + H2O + NAD+  (cytoplasm)
   Genes: SCO0583

6140. cholest-4-en-3-one,NADH:oxygen oxidoreductase (26-hydroxylating) (No2)
   pmet_CHO43OR + 0.005787 prot_Q9X8Q3 → (25S)-26-hydroxycholest-4-en-3-one + H2O + NAD+  (cytoplasm)
   Genes: SCO3636

6141. prot_Q9L0H7_exchange
   → prot_Q9L0H7  (cytoplasm)
   Genes: SCO4780

6142. prot_Q9L0I3_exchange
   → prot_Q9L0I3  (cytoplasm)
   Genes: SCO4774

6143. prot_Q9L0I6_exchange
   → prot_Q9L0I6  (cytoplasm)
   Genes: SCO4771

6144. prot_Q9L0I7_exchange
   → prot_Q9L0I7  (cytoplasm)
   Genes: SCO4770

6145. prot_Q9L0K5_exchange
   → prot_Q9L0K5  (cytoplasm)
   Genes: SCO4658

6146. prot_Q9L0L5_exchange
   → prot_Q9L0L5  (cytoplasm)
   Genes: SCO4645

6147. prot_Q9L0L6_exchange
   → prot_Q9L0L6  (cytoplasm)
   Genes: SCO4644

6148. prot_Q9L0L7_exchange
   → prot_Q9L0L7  (cytoplasm)
   Genes: SCO4643

6149. prot_Q9L0M6_exchange
   → prot_Q9L0M6  (cytoplasm)
   Genes: SCO4634

6150. 5-Methylcytosine aminohydrolase (No1)
   5-Methylcytosine + H2O + H+ + 1.4934e-06 prot_Q9L0M6 → Ammonium + Thymine  (cytoplasm)
   Genes: SCO4634

6151. prot_Q9L0Q6_exchange
   → prot_Q9L0Q6  (cytoplasm)
   Genes: SCO4235

6152. prot_Q9L0Q7_exchange
   → prot_Q9L0Q7  (cytoplasm)
   Genes: SCO4234

6153. prot_Q9L0Q8_exchange
   → prot_Q9L0Q8  (cytoplasm)
   Genes: SCO4233

6154. prot_Q9L0S9_exchange
   → prot_Q9L0S9  (cytoplasm)
   Genes: SCO4515

6155. prot_Q9L0T8_exchange
   → prot_Q9L0T8  (cytoplasm)
   Genes: SCO4506

6156. prot_Q9L0U1_exchange
   → prot_Q9L0U1  (cytoplasm)
   Genes: SCO4503

6157. prot_Q9L0U2_exchange
   → prot_Q9L0U2  (cytoplasm)
   Genes: SCO4502

6158. prot_Q9L0U3_exchange
   → prot_Q9L0U3  (cytoplasm)
   Genes: SCO4501

6159. prot_Q9L0W5_exchange
   → prot_Q9L0W5  (cytoplasm)
   Genes: SCO3739

6160. prot_Q9L0X4_exchange
   → prot_Q9L0X4  (cytoplasm)
   Genes: SCO3730

6161. prot_Q9L0Y3_exchange
   → prot_Q9L0Y3  (cytoplasm)
   Genes: SCO1476

6162. prot_Q9L0Y6_exchange
   → prot_Q9L0Y6  (cytoplasm)
   Genes: SCO1473

6163. prot_Q9L0Z5_exchange
   → prot_Q9L0Z5  (cytoplasm)
   Genes: SCO1464

6164. prot_Q9L0Z8_exchange
   → prot_Q9L0Z8  (cytoplasm)
   Genes: SCO1461

6165. prot_Q9L105_exchange
   → prot_Q9L105  (cytoplasm)
   Genes: SCO1454

6166. prot_Q9L115_exchange
   → prot_Q9L115  (cytoplasm)
   Genes: SCO1444

6167. prot_Q9L117_exchange
   → prot_Q9L117  (cytoplasm)
   Genes: SCO7443

6168. prot_Q9L120_exchange
   → prot_Q9L120  (cytoplasm)
   Genes: SCO7440

6169. prot_Q9L123_exchange
   → prot_Q9L123  (cytoplasm)
   Genes: SCO7437

6170. benzoylformate carboxy-lyase (No1)
   H+ + phenylglyoxylate + 8.6806e-07 prot_Q9L123 → benzaldehyde + CO2  (cytoplasm)
   Genes: SCO7437

6171. prot_Q9L124_exchange
   → prot_Q9L124  (cytoplasm)
   Genes: SCO7436

6172. 3-chlorobenzaldehyde dehydrogenase (No1)
   3-chlorobenzaldehyde + H2O + NAD+ + 1.7361e-05 prot_Q9L124 → 3-chlorobenzoate + 2 H+ + NADH  (cytoplasm)
   Genes: SCO7436

6173. 3-tolualdehyde dehydrogenase (No1)
   3-methylbenzaldehyde + H2O + NAD+ + 1.2077e-05 prot_Q9L124 → 2 H+ + m-toluate + NADH  (cytoplasm)
   Genes: SCO7436

6174. 4-tolualdehyde dehydrogenase (No1)
   4-methylbenzaldehyde + H2O + NAD+ + 2.3148e-06 prot_Q9L124 → 2 H+ + NADH + 4-toluenecarboxylate  (cytoplasm)
   Genes: SCO7436

6175. prot_Q9L131_exchange
   → prot_Q9L131  (cytoplasm)
   Genes: SCO7428

6176. prot_Q9L144_exchange
   → prot_Q9L144  (cytoplasm)
   Genes: SCO7415

6177. prot_Q9L147_exchange
   → prot_Q9L147  (cytoplasm)
   Genes: SCO7412

6178. prot_Q9L152_exchange
   → prot_Q9L152  (cytoplasm)
   Genes: SCO7407

6179. prot_Q9L163_exchange
   → prot_Q9L163  (cytoplasm)
   Genes: SCO7452

6180. prot_Q9L177_exchange
   → prot_Q9L177  (cytoplasm)
   Genes: SCO7400

6181. ferricoelichelin transport via ABC system (No2)
   pmet_COELICHELINabc + 7.1225e-07 prot_Q9L177 + 7.1225e-07 prot_Q9L178 + 7.1225e-07 prot_Q9L179 → ADP + Ferricoelichelin + H+ + Phosphate  (cytoplasm)
   Genes: SCO7398 and SCO7399 and SCO7400

6182. ferrioxamine B transport via ABC system (No1)
   7.1225e-07 prot_Q9L177 + 7.1225e-07 prot_Q9L178 + 7.1225e-07 prot_Q9L179 + pmet_FEOXAMBabc → ADP + Ferrioxamine B + H+ + Phosphate  (cytoplasm)
   Genes: SCO7398 and SCO7399 and SCO7400

6183. prot_Q9L178_exchange
   → prot_Q9L178  (cytoplasm)
   Genes: SCO7399

6184. prot_Q9L179_exchange
   → prot_Q9L179  (cytoplasm)
   Genes: SCO7398

6185. prot_Q9L1A3_exchange
   → prot_Q9L1A3  (cytoplasm)
   Genes: SCO1578

6186. prot_Q9L1A4_exchange
   → prot_Q9L1A4  (cytoplasm)
   Genes: SCO1577

6187. prot_Q9L1B1_exchange
   → prot_Q9L1B1  (cytoplasm)
   Genes: SCO1570

6188. prot_Q9L1B5_exchange
   → prot_Q9L1B5  (cytoplasm)
   Genes: SCO1566

6189. 1-tetradecanoyl-sn-glycerol 3-phosphate O-acyltransferase (n-C12:0) (No4)
   pmet_AGPAT120 + 9.1676e-07 prot_Q9L1B5 → acyl carrier protein + 1,2-didodecanoyl-sn-glycerol 3-phosphate  (cytoplasm)
   Genes: SCO1566

6190. 1-tetradecanoyl-sn-glycerol 3-phosphate O-acyltransferase (n-C14:0) (No4)
   6.1728e-07 prot_Q9L1B5 + pmet_AGPAT140 → acyl carrier protein + 1,2-ditetradecanoyl-sn-glycerol 3-phosphate  (cytoplasm)
   Genes: SCO1566

6191. 1-tetradec-7-enoyl-sn-glycerol 3-phosphate O-acyltransferase (n-C14:1) (No4)
   6.1728e-07 prot_Q9L1B5 + pmet_AGPAT141 → acyl carrier protein + 1,2-ditetradec-7-enoyl-sn-glycerol 3-phosphate  (cytoplasm)
   Genes: SCO1566

6192. 1-hexadecanoyl-sn-glycerol 3-phosphate O-acyltransferase (n-C16:0) (No4)
   6.1728e-07 prot_Q9L1B5 + pmet_AGPAT160 → acyl carrier protein + 1,2-dihexadecanoyl-sn-glycerol 3-phosphate  (cytoplasm)
   Genes: SCO1566

6193. 1-hexadec-7-enoyl-sn-glycerol 3-phosphate O-acyltransferase (n-C16:1) (No4)
   6.1728e-07 prot_Q9L1B5 + pmet_AGPAT161 → acyl carrier protein + 1,2-dihexadec-9-enoyl-sn-glycerol 3-phosphate  (cytoplasm)
   Genes: SCO1566

6194. 1-octadecanoyl-sn-glycerol 3-phosphate O-acyltransferase (n-C18:0) (No4)
   6.1728e-07 prot_Q9L1B5 + pmet_AGPAT180 → acyl carrier protein + 1,2-dioctadecanoyl-sn-glycerol 3-phosphate  (cytoplasm)
   Genes: SCO1566

6195. 1-octadec-7-enoyl-sn-glycerol 3-phosphate O-acyltransferase (n-C18:1) (No4)
   6.1728e-07 prot_Q9L1B5 + pmet_AGPAT181 → acyl carrier protein + 1,2-dioctadec-11-enoyl-sn-glycerol 3-phosphate  (cytoplasm)
   Genes: SCO1566

6196. prot_Q9L1C3_exchange
   → prot_Q9L1C3  (cytoplasm)
   Genes: SCO1559

6197. L-methionine transport via ABC system (No1)
   ATP [cytoplasm] + H2O [cytoplasm] + L-Methionine [extracellular] + 7.1225e-07 prot_Q9L1C3 [cytoplasm] + 7.1225e-07 prot_Q9L1C4 [cytoplasm] + 7.1225e-07 prot_Q9L1C5 [cytoplasm] → ADP [cytoplasm] + H+ [cytoplasm] + L-Methionine [cytoplasm] + Phosphate [cytoplasm]
   Genes: SCO1559 and SCO1558 and SCO1557

6198. prot_Q9L1C4_exchange
   → prot_Q9L1C4  (cytoplasm)
   Genes: SCO1558

6199. prot_Q9L1C5_exchange
   → prot_Q9L1C5  (cytoplasm)
   Genes: SCO1557

6200. prot_Q9L1C7_exchange
   → prot_Q9L1C7  (cytoplasm)
   Genes: SCO1555

6201. prot_Q9L1C8_exchange
   → prot_Q9L1C8  (cytoplasm)
   Genes: SCO1554

6202. prot_Q9L1C9_exchange
   → prot_Q9L1C9  (cytoplasm)
   Genes: SCO1553

6203. prot_Q9L1D5_exchange
   → prot_Q9L1D5  (cytoplasm)
   Genes: SCO1547

6204. prot_Q9L1D6_exchange
   → prot_Q9L1D6  (cytoplasm)
   Genes: SCO1546

6205. prot_Q9L1E9_exchange
   → prot_Q9L1E9  (cytoplasm)
   Genes: SCO5456

6206. prot_Q9L1G4_exchange
   → prot_Q9L1G4  (cytoplasm)
   Genes: SCO2614

6207. prot_Q9L1G9_exchange
   → prot_Q9L1G9  (cytoplasm)
   Genes: SCO2608

6208. prot_Q9L1J1_exchange
   → prot_Q9L1J1  (cytoplasm)
   Genes: SCO2726

6209. methylmalonate-semialdehyde dehydrogenase (methymalonate semialdehyde, non-decarboxylating) (No1)
   CoA + (S)-Methylmalonate semialdehyde + NAD+ + 2.2046e-05 prot_Q9L1J1 → H+ + (R)-Methylmalonyl-CoA + NADH  (cytoplasm)
   Genes: SCO2726

6210. methylmalonate-semialdehyde dehydrogenase (methymalonate semialdehyde) (No1)
   CoA + (S)-Methylmalonate semialdehyde + NAD+ + 2.2046e-05 prot_Q9L1J1 → CO2 + NADH + Propanoyl-CoA  (cytoplasm)
   Genes: SCO2726

6211. prot_Q9L1J6_exchange
   → prot_Q9L1J6  (cytoplasm)
   Genes: SCO2720

6212. prot_Q9L1K3_exchange
   → prot_Q9L1K3  (cytoplasm)
   Genes: SCO5442

6213. prot_Q9L1K6_exchange
   → prot_Q9L1K6  (cytoplasm)
   Genes: SCO5438

6214. prot_Q9L1L8_exchange
   → prot_Q9L1L8  (cytoplasm)
   Genes: SCO5426

6215. prot_Q9L1R7_exchange
   → prot_Q9L1R7  (cytoplasm)
   Genes: SCO2941

6216. prot_Q9L1R8_exchange
   → prot_Q9L1R8  (cytoplasm)
   Genes: SCO2940

6217. prot_Q9L1T7_exchange
   → prot_Q9L1T7  (cytoplasm)
   Genes: SCO2958

6218. prot_Q9L1U4_exchange
   → prot_Q9L1U4  (cytoplasm)
   Genes: SCO2951

6219. prot_Q9L1U5_exchange
   → prot_Q9L1U5  (cytoplasm)
   Genes: SCO2949

6220. prot_Q9L1V1_exchange
   → prot_Q9L1V1  (cytoplasm)
   Genes: SCO2943

6221. prot_Q9L1V3_exchange
   → prot_Q9L1V3  (cytoplasm)
   Genes: SCO6832

6222. prot_Q9L1V9_exchange
   → prot_Q9L1V9  (cytoplasm)
   Genes: SCO6826

6223. prot_Q9L1W7_exchange
   → prot_Q9L1W7  (cytoplasm)
   Genes: SCO6844

6224. prot_Q9L1X6_exchange
   → prot_Q9L1X6  (cytoplasm)
   Genes: SCO6833

6225. prot_Q9L1Y6_exchange
   → prot_Q9L1Y6  (cytoplasm)
   Genes: SCO2649

6226. prot_Q9L1Z2_exchange
   → prot_Q9L1Z2  (cytoplasm)
   Genes: SCO2643

6227. prot_Q9L1Z5_exchange
   → prot_Q9L1Z5  (cytoplasm)
   Genes: SCO2640

6228. prot_Q9L200_exchange
   → prot_Q9L200  (cytoplasm)
   Genes: SCO2635

6229. prot_Q9L206_exchange
   → prot_Q9L206  (cytoplasm)
   Genes: SCO2627

6230. prot_Q9L213_exchange
   → prot_Q9L213  (cytoplasm)
   Genes: SCO6819

6231. prot_Q9L214_exchange
   → prot_Q9L214  (cytoplasm)
   Genes: SCO6818

6232. prot_Q9L216_exchange
   → prot_Q9L216  (cytoplasm)
   Genes: SCO6816

6233. phosphate transport via ABC system (uptake) (No3)
   pmet_Piabc + 7.1225e-07 prot_Q9L216 + 7.1225e-07 prot_Q9L217 + 7.1225e-07 prot_Q9L218 → ADP + H+ + 2 Phosphate  (cytoplasm)
   Genes: SCO6814 and SCO6815 and SCO6816

6234. prot_Q9L217_exchange
   → prot_Q9L217  (cytoplasm)
   Genes: SCO6815

6235. prot_Q9L218_exchange
   → prot_Q9L218  (cytoplasm)
   Genes: SCO6814

6236. prot_Q9L232_exchange
   → prot_Q9L232  (cytoplasm)
   Genes: SCO6800

6237. prot_Q9L233_exchange
   → prot_Q9L233  (cytoplasm)
   Genes: SCO6799

6238. prot_Q9L239_exchange
   → prot_Q9L239  (cytoplasm)
   Genes: SCO6793

6239. prot_Q9L260_exchange
   → prot_Q9L260  (cytoplasm)
   Genes: SCO2661

6240. prot_Q9L278_exchange
   → prot_Q9L278  (cytoplasm)
   Genes: SCO1531

6241. prot_Q9L279_exchange
   → prot_Q9L279  (cytoplasm)
   Genes: SCO1530

6242. prot_Q9L282_exchange
   → prot_Q9L282  (cytoplasm)
   Genes: SCO1527

6243. prot_Q9L283_exchange
   → prot_Q9L283  (cytoplasm)
   Genes: SCO1526

6244. lauroyl acyltransferase (No1)
   Dodecanoyl-[acyl-carrier protein] + alpha-Kdo-(2->4)-alpha-Kdo-(2->6)-lipidIVA + 9.1676e-07 prot_Q9L283 → acyl carrier protein + alpha-Kdo-(2->4)-alpha-Kdo-(2->6)-(lauroyl)-lipidIVA  (cytoplasm)
   Genes: SCO1526

6245. prot_Q9L286_exchange
   → prot_Q9L286  (cytoplasm)
   Genes: SCO1523

6246. prot_Q9L287_exchange
   → prot_Q9L287  (cytoplasm)
   Genes: SCO1522

6247. prot_Q9L298_exchange
   → prot_Q9L298  (cytoplasm)
   Genes: SCO5424

6248. prot_Q9L299_exchange
   → prot_Q9L299  (cytoplasm)
   Genes: SCO5423

6249. prot_Q9L2A3_exchange
   → prot_Q9L2A3  (cytoplasm)
   Genes: SCO5419

6250. prot_Q9L2C1_exchange
   → prot_Q9L2C1  (cytoplasm)
   Genes: SCO5399

6251. prot_Q9L2C2_exchange
   → prot_Q9L2C2  (cytoplasm)
   Genes: SCO5398

6252. prot_Q9L2C5_exchange
   → prot_Q9L2C5  (cytoplasm)
   Genes: SCO2494

6253. prot_Q9L2D1_exchange
   → prot_Q9L2D1  (cytoplasm)
   Genes: SCO2488

6254. prot_Q9L2D2_exchange
   → prot_Q9L2D2  (cytoplasm)
   Genes: SCO2487

6255. prot_Q9L2E6_exchange
   → prot_Q9L2E6  (cytoplasm)
   Genes: SCO2473

6256. prot_Q9L2E9_exchange
   → prot_Q9L2E9  (cytoplasm)
   Genes: SCO2470

6257. Nucleoside triphosphate tripolyhydrolase (No1)
   GTP + H2O + 6.9444e-08 prot_Q9L2E9 → Guanosine + Inorganic triphosphate  (cytoplasm)
   Genes: SCO2470

6258. prot_Q9L2H4_exchange
   → prot_Q9L2H4  (cytoplasm)
   Genes: SCO2509

6259. prot_Q9L2H6_exchange
   → prot_Q9L2H6  (cytoplasm)
   Genes: SCO2507

6260. zinc (Zn+2) transport via ABC system (No2)
   pmet_ZNabc + 7.1225e-07 prot_Q9L2H6 + 7.1225e-07 prot_Q9L2H7 + 7.1225e-07 prot_Q9L2H8 → ADP + H+ + Phosphate + Zinc  (cytoplasm)
   Genes: SCO2506 and SCO2507 and SCO2505

6261. prot_Q9L2H7_exchange
   → prot_Q9L2H7  (cytoplasm)
   Genes: SCO2506

6262. prot_Q9L2H8_exchange
   → prot_Q9L2H8  (cytoplasm)
   Genes: SCO2505

6263. prot_Q9L2H9_exchange
   → prot_Q9L2H9  (cytoplasm)
   Genes: SCO2504

6264. prot_Q9L2I0_exchange
   → prot_Q9L2I0  (cytoplasm)
   Genes: SCO2503

6265. prot_Q9L2I4_exchange
   → prot_Q9L2I4  (cytoplasm)
   Genes: SCO2499

6266. nickel transport via ABC system (uptake) (No2)
   7.1225e-07 prot_Q9L2I4 + pmet_Niabc → ADP + H+ + nickel + Phosphate  (cytoplasm)
   Genes: SCO2499

6267. prot_Q9L2L6_exchange
   → prot_Q9L2L6  (cytoplasm)
   Genes: SCO2531